mevalonate pathway I in an organism or community that the file does not name
Subsystem of agita_genomic (mishakula-group/Dechloromonas_agitata_GSM), a genome-scale metabolic model of an organism or community that the file does not name. It holds 22 reactions and 5 genes.

reaction | equation | compartment | EC | gene rule | PMID
Isopentenyl-diphosphate delta3-delta2-isomerase | Isopentenyldiphosphate-c0 ⇌ DMAPP-c0 | cytosol | 5.3.3.2 | - | -
Isopentenyl phosphate isomerase | Isopentenyl phosphate ⇌ DMAP | cytosol | 5.3.3.2 | - | -
Acetyl-CoA:acetyl-CoA C-acetyltransferase | 2 Acetyl-CoA-c0 ⇌ CoA-c0 + Acetoacetyl-CoA-c0 | cytosol | 2.3.1.9, 2.3.1.16 | NZ_KI912532_1_2087574_2088746 or NZ_KI912532_1_2268105_2269373 or NZ_KI912532_1_2276265_2277458 or NZ_KI912532_1_265185_263995 or NZ_KI912532_1_784448_785629 | -
Succinyl-CoA:acetyl-CoA C-acyltransferase | CoA-c0 + 3-Oxoadipyl-CoA-c0 → Acetyl-CoA-c0 + Succinyl-CoA-c0 | cytosol | 2.3.1.16 | NZ_KI912532_1_2268105_2269373 | -
acetyl-CoA:propanoyl-CoA 2-C-acetyltransferase | Acetyl-CoA-c0 + Propionyl-CoA-c0 ⇌ CoA-c0 + 2-Methylacetoacetyl-CoA-c0 | cytosol | 2.3.1.16 | NZ_KI912532_1_2268105_2269373 | -
butanoyl-CoA:acetyl-CoA C-butanoyltransferase | Acetyl-CoA-c0 + Butyryl-CoA-c0 ⇌ CoA-c0 + 3-Oxohexanoyl-CoA-c0 | cytosol | 2.3.1.16 | NZ_KI912532_1_2268105_2269373 | -
Octanoyl-CoA:acetyl-CoA C-acyltransferase | Acetyl-CoA-c0 + Octanoyl-CoA-c0 ⇌ CoA-c0 + 3-Oxodecanoyl-CoA-c0 | cytosol | 2.3.1.16 | NZ_KI912532_1_2268105_2269373 | -
myristoyl-CoA:acetylCoA C-myristoyltransferase | Acetyl-CoA-c0 + Myristoyl-CoA-c0 ⇌ CoA-c0 + 3-Oxopalmitoyl-CoA-c0 | cytosol | 2.3.1.16 | NZ_KI912532_1_2268105_2269373 | -
Decanoyl-CoA:acetyl-CoA C-acyltransferase | Acetyl-CoA-c0 + Decanoyl-CoA-c0 ⇌ CoA-c0 + 3-Oxododecanoyl-CoA-c0 | cytosol | 2.3.1.16 | NZ_KI912532_1_2268105_2269373 | -
Hexanoyl-CoA:acetyl-CoA C-acyltransferase | Acetyl-CoA-c0 + Hexanoyl-CoA ⇌ CoA-c0 + 3-Oxooctanoyl-CoA-c0 | cytosol | 2.3.1.16 | NZ_KI912532_1_2268105_2269373 | -
acetyl-CoA C-acyltransferase, putative / 3-ketoacyl-CoA thiolase, putative | CoA-c0 + 3alpha,7alpha-Dihydroxy-5beta-24-oxocholestanoyl-CoA → Propionyl-CoA-c0 + Chenodeoxyglycocholoyl-CoA | cytosol | 2.3.1.16 | NZ_KI912532_1_2268105_2269373 | -
rxn03796 | CoA-c0 + Benzoyl acetyl-CoA ⇌ H+-c0 + Acetyl-CoA-c0 + Benzoyl-CoA-c0 | cytosol | 2.3.1.16 | NZ_KI912532_1_2268105_2269373 | -
Acyl-CoA:acetyl-CoA C-acyltransferase | Acetyl-CoA-c0 + Acyl-CoA-c0 ⇌ CoA-c0 + 3-Oxoacyl-CoA-c0 | cytosol | 2.3.1.16 | NZ_KI912532_1_2268105_2269373 | -
Lauroyl-CoA:acetyl-CoA C-acyltransferase | Acetyl-CoA-c0 + Lauroyl-CoA-c0 ⇌ CoA-c0 + 3-Oxotetradecanoyl-CoA-c0 | cytosol | 2.3.1.16 | NZ_KI912532_1_2268105_2269373 | -
rxn07681 | Acetyl-CoA-c0 + OPC6-CoA ⇌ CoA-c0 + 3-Oxo-OPC8-CoA | cytosol | 2.3.1.16 | NZ_KI912532_1_2268105_2269373 | -
rxn07685 | Acetyl-CoA-c0 + OPC4-CoA ⇌ CoA-c0 + 3-Oxo-OPC6-CoA | cytosol | 2.3.1.16 | NZ_KI912532_1_2268105_2269373 | -
rxn07689 | Acetyl-CoA-c0 + (+)-7-Isojasmonic acid CoA ⇌ CoA-c0 + 3-Oxo-OPC4-CoA | cytosol | 2.3.1.16 | NZ_KI912532_1_2268105_2269373 | -
rxn07727 | Acetyl-CoA-c0 + (4Z,7Z,10Z,13Z,16Z,19Z)-Docosahexaenoyl-CoA ⇌ CoA-c0 + (6Z,9Z,12Z,15Z,18Z,21Z)-3-Oxotetracosahexa-6,9,12,15,18,21-enoyl-CoA | cytosol | 2.3.1.16 | NZ_KI912532_1_2268105_2269373 | -
rxn07743 | Acetyl-CoA-c0 + (4Z,7Z,10Z,13Z,16Z)-Docosapentaenoyl-CoA ⇌ CoA-c0 + (6Z,9Z,12Z,15Z,18Z)-3-Oxotetracosapenta-6,9,12,15,18-enoyl-CoA | cytosol | 2.3.1.16 | NZ_KI912532_1_2268105_2269373 | -
7-methyl-3-oxo-6-octenoyl-CoA:acetyl-CoA C-acyltransferase | CoA-c0 + 7-Methyl-3-oxo-6-octenoyl-CoA ⇌ Acetyl-CoA-c0 + 5-Methylhex-4-enoyl-CoA | cytosol | 2.3.1.16 | NZ_KI912532_1_2268105_2269373 | -
3-methylcrotonyl-CoA:acetyl-CoA C-acyltransferase | CoA-c0 + 5-Methyl-3-oxo-4-hexenoyl-CoA ⇌ H+-c0 + Acetyl-CoA-c0 + Dimethylacryloyl-CoA-c0 | cytosol | 2.3.1.16 | NZ_KI912532_1_2268105_2269373 | -
3-ketoacyl-CoA thiolase | CoA-c0 + 3-Oxostearoyl-CoA-c0 → H+-c0 + Acetyl-CoA-c0 + Palmitoyl-CoA-c0 | cytosol | 2.3.1.16 | NZ_KI912532_1_2268105_2269373 | -